Cardiolipin Biosynthesis CL(16:0/18:0/21:0/a-25:0) (SMP0206032)

Organism: Homo sapiens
Category: Metabolite Pathway / Metabolic

Description
Cardiolipin (CL) is an important component of the inner mitochondrial membrane where it constitutes about 20% of the total lipid composition. It is essential for the optimal function of numerous enzymes that are involved in mitochondrial energy metabolism (Wikipedia). Cardiolipin biosynthesis occurs mainly in the mitochondria, but there also exists an alternative synthesis route for CDP-diacylglycerol that takes place in the endoplasmic reticulum. This second route may supplement this pathway. All membrane-localized enzymes are coloured dark green in the image. First, dihydroxyacetone phosphate (or glycerone phosphate) from glycolysis is used by the cytosolic enzyme glycerol-3-phosphate dehydrogenase [NAD(+)] to synthesize sn-glycerol 3-phosphate. Second, the mitochondrial outer membrane enzyme glycerol-3-phosphate acyltransferase esterifies an acyl-group to the sn-1 position of sn-glycerol 3-phosphate to form 1-acyl-sn-glycerol 3-phosphate (lysophosphatidic acid or LPA). Third, the enzyme 1-acyl-sn-glycerol-3-phosphate acyltransferase converts LPA into phosphatidic acid (PA or 1,2-diacyl-sn-glycerol 3-phosphate) by esterifying an acyl-group to the sn-2 position of the glycerol backbone. PA is then transferred to the inner mitochondrial membrane to continue cardiolipin synthesis. Fourth, magnesium-dependent phosphatidate cytidylyltransferase catalyzes the conversion of PA into CDP-diacylglycerol. Fifth, CDP-diacylglycerol--glycerol-3-phosphate 3-phosphatidyltransferase synthesizes phosphatidylglycerophosphate (PGP). Sixth, phosphatidylglycerophosphatase and protein-tyrosine phosphatase dephosphorylates PGP to form phosphatidylglycerol (PG). Last, cardiolipin synthase catalyzes the synthesis of cardiolipin by transferring a phosphatidyl group from a second CDP-diacylglycerol to PG. It requires a divalent metal cation cofactor.

References
PMID 16678169, PMID 21173190, PMID 22409430, PMID 16460752, PMID 24549054, PMID 7772607, PMID 14702039, PMID 17974005